One subsystem of Paracoccus_newNamespaces_cFBA (Riemer1818/cattlelyst_models_2021), a genome-scale metabolic model of Paracoccus denitrificans: 4 reactions and 2 genes.
The model file names no subsystems; reactions are grouped by the subsystem or pathway that their identifiers have in BiGG, VMH, KEGG or MetaCyc, so a group may be only a fragment of its pathway.

reaction | equation | compartment | EC | gene rule | PMID
(S)-Tetrahydrocolumbamine:oxigen oxidoreductase | H+ + 2 O2 + Isocorypalmine <-> 2 H2O2 + Columbamine | cytosol | 1.3.3.8 | fig|266.10.peg.3725 | -
reticuline NADP plus oxidoreductase | NADPH + 1,2-Dehydroreticuline <-> NADP + (R)-Reticuline | cytosol | 1.5.1.27 | fig|266.10.peg.4372 | -
tetrahydropalmatine:oxygen oxidoreductase | H+ + 2 O2 + Tetrahydropalmatine <-> 2 H2O2 + Palmatine | cytosol | 1.3.3.8 | fig|266.10.peg.3725 | -
(S)-Tetrahydroberberine:oxigen oxidoreductase | H+ + 2 O2 + (S)-Canadine <-> 2 H2O2 + Berberine | cytosol | 1.3.3.8 | fig|266.10.peg.3725 | -

Genes: fig|266.10.peg.3725, fig|266.10.peg.4372

Subsystem: Isoquinoline alkaloid biosynthesis